Aminosugar metabolism in an organism or community that the file does not name
Subsystem of iCTH754 (maranasgroup/iCTH669), a genome-scale metabolic model of an organism or community that the file does not name. It holds 4 reactions and 8 genes.
The model file names no subsystems; reactions are grouped by the subsystem or pathway that their identifiers have in BiGG, VMH, KEGG or MetaCyc, so a group may be only a fragment of its pathway.

1. UDP-N-acetyl-D-glucosamine 2-epimerase (Hydrolysis) (UAG2EMA), EC 5.1.3.14, 3.2.1.183
   H2O_c + UDP N acetylglucosamine c -> N Acetyl D mannosamine c + UDP_c  (cytosol)
   Genes: CLO1313_RS00970_CDS_1 or CLO1313_RS01165_CDS_1

2. UDP-N-acetylglucosamine 4-epimerase (UAG4Ei), EC 5.1.3.2, 5.1.3.7
   UDP N acetylglucosamine c -> UDP N acetyl D galactosamine c  (cytosol)
   Genes: CLO1313_RS14705_CDS_1 or CLO1313_RS01190_CDS_1 or CLO1313_RS10370_CDS_1

3. CTP:N-acylneuraminate cytidylyltransferase (ACNMCT), EC 2.7.7.43
   Neu5Ac_c + CTP_c -> CMP N acetylneuraminate c + H plus c + PPi_c  (cytosol)
   Genes: CLO1313_RS01160_CDS_1

4. N-Acetylneuraminate 9-phosphate pyruvate-lyase (pyruvate-phosphorylating) (ACNAM9PL), EC 2.5.1.56, 2.5.1.57
   N Acetylmannosamine 6 phosphate c + H2O_c + H plus c + Phosphoenolpyruvate_c -> N Acetylneuraminate 9 phosphate c + Phosphate_c  (cytosol)
   Genes: CLO1313_RS14750_CDS_1 or CLO1313_RS01170_CDS_1

Genes: CLO1313_RS00970_CDS_1, CLO1313_RS01165_CDS_1, CLO1313_RS14705_CDS_1, CLO1313_RS01190_CDS_1, CLO1313_RS10370_CDS_1, CLO1313_RS01160_CDS_1, CLO1313_RS14750_CDS_1, CLO1313_RS01170_CDS_1